A KEGG organism pathway
Organism: Sporosarcina sp. ANT_H38 (Prokaryotes > Bacteria > Bacilli > Sporosarcina)
Genes are placed on KEGG's reference pathway by orthology. The organism may not use every step.
Only part of this genome's gene assignments is listed here.

Reaction sequence 1:
1. Pyruvate => (S)-2-Acetolactate. (S)-2-Acetolactate + CO2 <=> 2 Pyruvate (R00226, EC 2.2.1.6). Catalysed by acetolactate synthase I/II/III large subunit: ilvB (GGGNBK_04940), ilvB (GGGNBK_05670); acetolactate synthase I/III small subunit: ilvN (GGGNBK_05675).
2. (S)-2-Acetolactate <=> 3-Hydroxy-3-methyl-2-oxobutanoic acid (R05071, EC 1.1.1.86). Catalysed by ketol-acid reductoisomerase: ilvC (GGGNBK_05680).
3. 3-Hydroxy-3-methyl-2-oxobutanoic acid => (R)-2,3-Dihydroxy-3-methylbutanoate. (R)-2,3-Dihydroxy-3-methylbutanoate + NADP+ <=> 3-Hydroxy-3-methyl-2-oxobutanoic acid + NADPH + H+ (R04440, EC 1.1.1.86). Catalysed by ketol-acid reductoisomerase: ilvC.
  Alternative to steps 2-3: (S)-2-Acetolactate => (R)-2,3-Dihydroxy-3-methylbutanoate. (R)-2,3-Dihydroxy-3-methylbutanoate + NADP+ <=> (S)-2-Acetolactate + NADPH + H+ (R04439, EC 1.1.1.86). Catalysed by ketol-acid reductoisomerase: ilvC.
4. (R)-2,3-Dihydroxy-3-methylbutanoate => 3-Methyl-2-oxobutanoic acid. (R)-2,3-Dihydroxy-3-methylbutanoate <=> 3-Methyl-2-oxobutanoic acid + H2O (R04441, EC 4.2.1.9). Catalysed by dihydroxy-acid dehydratase: ilvD (GGGNBK_05665).
5. 3-Methyl-2-oxobutanoic acid <=> L-Valine. L-Valine + 2-Oxoglutarate <=> 3-Methyl-2-oxobutanoic acid + L-Glutamate (R01214, EC 2.6.1.42). Catalysed by branched-chain amino acid aminotransferase: ilvE (GGGNBK_17085).
6. New starting compound: 2-Oxobutanoate => (S)-2-Aceto-2-hydroxybutanoate. Pyruvate + 2-Oxobutanoate <=> (S)-2-Aceto-2-hydroxybutanoate + CO2 (R08648, EC 2.2.1.6). Catalysed by acetolactate synthase I/II/III large subunit: ilvB; acetolactate synthase I/III small subunit: ilvN.
7. (S)-2-Aceto-2-hydroxybutanoate <=> (R)-3-Hydroxy-3-methyl-2-oxopentanoate (R05069, EC 1.1.1.86). Catalysed by ketol-acid reductoisomerase: ilvC.
8. (R)-3-Hydroxy-3-methyl-2-oxopentanoate => (R)-2,3-Dihydroxy-3-methylpentanoate. (R)-2,3-Dihydroxy-3-methylpentanoate + NADP+ <=> (R)-3-Hydroxy-3-methyl-2-oxopentanoate + NADPH + H+ (R05068, EC 1.1.1.86). Catalysed by ketol-acid reductoisomerase: ilvC.
9. (R)-2,3-Dihydroxy-3-methylpentanoate => (S)-3-Methyl-2-oxopentanoic acid. (R)-2,3-Dihydroxy-3-methylpentanoate <=> (S)-3-Methyl-2-oxopentanoic acid + H2O (R05070, EC 4.2.1.9). Catalysed by dihydroxy-acid dehydratase: ilvD.
10. (S)-3-Methyl-2-oxopentanoic acid <=> L-Isoleucine. L-Isoleucine + 2-Oxoglutarate <=> (S)-3-Methyl-2-oxopentanoic acid + L-Glutamate (R02199, EC 2.6.1.42). Catalysed by branched-chain amino acid aminotransferase: ilvE.

Reaction sequence 2 (genes listed for only part of it):
1. L-Aspartate => 4-Phospho-L-aspartate. Reaction R00480.
2. 4-Phospho-L-aspartate => L-Aspartate 4-semialdehyde. L-Aspartate 4-semialdehyde + Orthophosphate + NADP+ <=> 4-Phospho-L-aspartate + NADPH + H+ (R02291, EC 1.2.1.11). Catalysed by aspartate-semialdehyde dehydrogenase: asd (GGGNBK_08100).
3. L-Aspartate 4-semialdehyde => (2S,4S)-4-Hydroxy-2,3,4,5-tetrahydrodipicolinate. L-Aspartate 4-semialdehyde + Pyruvate <=> (2S,4S)-4-Hydroxy-2,3,4,5-tetrahydrodipicolinate + H2O (R10147, EC 4.3.3.7). Catalysed by 4-hydroxy-tetrahydrodipicolinate synthase: dapA (GGGNBK_08105), hpaI (GGGNBK_09510), dapA (GGGNBK_20755).
4. (2S,4S)-4-Hydroxy-2,3,4,5-tetrahydrodipicolinate => 2,3,4,5-Tetrahydrodipicolinate. 2,3,4,5-Tetrahydrodipicolinate + NAD+ + H2O <=> (2S,4S)-4-Hydroxy-2,3,4,5-tetrahydrodipicolinate + NADH + H+ (R04198, EC 1.17.1.8). Catalysed by 4-hydroxy-tetrahydrodipicolinate reductase: dapB (GGGNBK_10035). Alternatively: 2,3,4,5-Tetrahydrodipicolinate + NADP+ + H2O <=> (2S,4S)-4-Hydroxy-2,3,4,5-tetrahydrodipicolinate + NADPH + H+ (R04199, EC 1.17.1.8). Catalysed by 4-hydroxy-tetrahydrodipicolinate reductase: dapB.
5. 2,3,4,5-Tetrahydrodipicolinate => LL-2,6-Diaminoheptanedioate. LL-2,6-Diaminoheptanedioate + 2-Oxoglutarate <=> 2,3,4,5-Tetrahydrodipicolinate + L-Glutamate + H2O (R07613, EC 2.6.1.83). Catalysed by LL-diaminopimelate aminotransferase: GGGNBK_12030.
6. LL-2,6-Diaminoheptanedioate <=> meso-2,6-Diaminoheptanedioate (R02735, EC 5.1.1.7). Catalysed by diaminopimelate epimerase: dapF (GGGNBK_12035).
7. meso-2,6-Diaminoheptanedioate => L-Lysine. meso-2,6-Diaminoheptanedioate <=> L-Lysine + CO2 (R00451, EC 4.1.1.20). Catalysed by diaminopimelate decarboxylase: lysA (GGGNBK_09730).

Reaction sequence 3:
1. Glycerone phosphate <=> D-Glyceraldehyde 3-phosphate. D-Glyceraldehyde 3-phosphate <=> Glycerone phosphate (R01015, EC 5.3.1.1). Catalysed by triosephosphate isomerase (TIM): tpiA (GGGNBK_19810).
2. D-Glyceraldehyde 3-phosphate <=> 3-Phospho-D-glyceroyl phosphate. D-Glyceraldehyde 3-phosphate + Orthophosphate + NAD+ <=> 3-Phospho-D-glyceroyl phosphate + NADH + H+ (R01061, EC 1.2.1.12, 1.2.1.59). Catalysed by glyceraldehyde 3-phosphate dehydrogenase (phosphorylating): gap (GGGNBK_19820); glyceraldehyde-3-phosphate dehydrogenase (NAD(P)+) (phosphorylating): gapA (GGGNBK_15630). Alternatively: D-Glyceraldehyde 3-phosphate + Orthophosphate + NADP+ <=> 3-Phospho-D-glyceroyl phosphate + NADPH + H+ (R01063, EC 1.2.1.59). Catalysed by glyceraldehyde-3-phosphate dehydrogenase (NAD(P)+) (phosphorylating): gapA.
3. 3-Phospho-D-glyceroyl phosphate <=> 3-Phospho-D-glycerate. ATP + 3-Phospho-D-glycerate <=> ADP + 3-Phospho-D-glyceroyl phosphate (R01512, EC 2.7.2.3). Catalysed by phosphoglycerate kinase: pgk (GGGNBK_19815).
4. 3-Phospho-D-glycerate <=> 2-Phospho-D-glycerate. 2-Phospho-D-glycerate <=> 3-Phospho-D-glycerate (R01518, EC 5.4.2.12). Catalysed by 2,3-bisphosphoglycerate-independent phosphoglycerate mutase: gpmI (GGGNBK_19805).
5. 2-Phospho-D-glycerate <=> Phosphoenolpyruvate. 2-Phospho-D-glycerate <=> Phosphoenolpyruvate + H2O (R00658, EC 4.2.1.11). Catalysed by enolase 1/2/3: eno (GGGNBK_19800).
6. Phosphoenolpyruvate => Pyruvate. ATP + Pyruvate <=> ADP + Phosphoenolpyruvate (R00200, EC 2.7.1.40). Catalysed by pyruvate kinase: pyk (GGGNBK_15690).

Reaction sequence 4 (genes listed for only part of it):
1. Phosphoenolpyruvate + D-Erythrose 4-phosphate => 2-Dehydro-3-deoxy-D-arabino-heptonate 7-phosphate. Phosphoenolpyruvate + D-Erythrose 4-phosphate + H2O <=> 2-Dehydro-3-deoxy-D-arabino-heptonate 7-phosphate + Orthophosphate (R01826, EC 2.5.1.54). Catalysed by 3-deoxy-7-phosphoheptulonate synthase / chorismate mutase: aroGA (GGGNBK_15930).
2. 2-Dehydro-3-deoxy-D-arabino-heptonate 7-phosphate => 3-Dehydroquinate. 2-Dehydro-3-deoxy-D-arabino-heptonate 7-phosphate <=> 3-Dehydroquinate + Orthophosphate (R03083, EC 4.2.3.4). Catalysed by 3-dehydroquinate synthase: aroB (GGGNBK_09960).
3. 3-Dehydroquinate => 3-Dehydroshikimate. 3-Dehydroquinate <=> 3-Dehydroshikimate + H2O (R03084, EC 4.2.1.10). Catalysed by 3-dehydroquinate dehydratase II: aroQ (GGGNBK_10555).
4. 3-Dehydroshikimate => Shikimate. Reaction R02413.
5. Shikimate => Shikimate 3-phosphate. ATP + Shikimate <=> ADP + Shikimate 3-phosphate (R02412, EC 2.7.1.71). Catalysed by shikimate kinase: aroK (GGGNBK_10430).
6. Shikimate 3-phosphate => 5-O-(1-Carboxyvinyl)-3-phosphoshikimate. Phosphoenolpyruvate + Shikimate 3-phosphate <=> Orthophosphate + 5-O-(1-Carboxyvinyl)-3-phosphoshikimate (R03460, EC 2.5.1.19). Catalysed by 3-phosphoshikimate 1-carboxyvinyltransferase: aroA (GGGNBK_09980), aroA (GGGNBK_12550).
7. 5-O-(1-Carboxyvinyl)-3-phosphoshikimate => Chorismate. 5-O-(1-Carboxyvinyl)-3-phosphoshikimate <=> Chorismate + Orthophosphate (R01714, EC 4.2.3.5). Catalysed by chorismate synthase: aroC (GGGNBK_09955).

Reaction sequence 5:
1. D-Fructose 6-phosphate + D-Glyceraldehyde 3-phosphate <=> D-Erythrose 4-phosphate + D-Xylulose 5-phosphate (R01067, EC 2.2.1.1). Catalysed by transketolase: tkt (GGGNBK_08275).
2. D-Erythrose 4-phosphate + D-Fructose 6-phosphate <=> Sedoheptulose 7-phosphate + D-Glyceraldehyde 3-phosphate. Sedoheptulose 7-phosphate + D-Glyceraldehyde 3-phosphate <=> D-Erythrose 4-phosphate + D-Fructose 6-phosphate (R08575, EC 2.2.1.2). Catalysed by transaldolase: fsa (GGGNBK_03710).
3. Sedoheptulose 7-phosphate + D-Glyceraldehyde 3-phosphate <=> D-Ribose 5-phosphate + D-Xylulose 5-phosphate (R01641, EC 2.2.1.1). Catalysed by transketolase: tkt.
4. D-Xylulose 5-phosphate <=> D-Ribulose 5-phosphate. D-Ribulose 5-phosphate <=> D-Xylulose 5-phosphate (R01529, EC 5.1.3.1). Catalysed by ribulose-phosphate 3-epimerase: rpe (GGGNBK_07600).
5. D-Ribulose 5-phosphate <=> D-Ribose 5-phosphate. D-Ribose 5-phosphate <=> D-Ribulose 5-phosphate (R01056, EC 5.3.1.6). Catalysed by ribose 5-phosphate isomerase B: rpiB (GGGNBK_03775).

Reaction sequence 6 (genes listed for only part of it):
1. L-Glutamate => N-Acetyl-L-glutamate. Reaction R00259.
2. N-Acetyl-L-glutamate => N-Acetyl-L-glutamate 5-phosphate. ATP + N-Acetyl-L-glutamate <=> ADP + N-Acetyl-L-glutamate 5-phosphate (R02649, EC 2.7.2.8). Catalysed by acetylglutamate kinase: argB (GGGNBK_17405).
3. N-Acetyl-L-glutamate 5-phosphate => N-Acetyl-L-glutamate 5-semialdehyde. N-Acetyl-L-glutamate 5-semialdehyde + Orthophosphate + NADP+ <=> N-Acetyl-L-glutamate 5-phosphate + NADPH + H+ (R03443, EC 1.2.1.38). Catalysed by N-acetyl-gamma-glutamyl-phosphate reductase: argC (GGGNBK_17415).
4. N-Acetyl-L-glutamate 5-semialdehyde => N-Acetylornithine. N-Acetylornithine + 2-Oxoglutarate <=> N-Acetyl-L-glutamate 5-semialdehyde + L-Glutamate (R02283, EC 2.6.1.11). Catalysed by acetylornithine/N-succinyldiaminopimelate aminotransferase: argD (GGGNBK_17400).
5. N-Acetylornithine => L-Ornithine. Reaction R00669 or R02282.

Reaction sequence 7:
1. Oxaloacetate + Acetyl-CoA => Citrate. Citrate + CoA <=> Acetyl-CoA + H2O + Oxaloacetate (R00351, EC 2.3.3.1, 2.3.3.5). Catalysed by citrate synthase: GGGNBK_06170; 2-methylcitrate synthase: citZ (GGGNBK_15675).
2. Citrate => Isocitrate. Citrate <=> cis-Aconitate + H2O (R01325, EC 4.2.1.3). Catalysed by aconitate hydratase A / 2-methylisocitrate dehydratase: acnA (GGGNBK_12375). Then: Isocitrate <=> cis-Aconitate + H2O (R01900, EC 4.2.1.3). Catalysed by aconitate hydratase A / 2-methylisocitrate dehydratase: acnA. Alternatively: Citrate <=> Isocitrate (R01324, EC 4.2.1.3). Catalysed by aconitate hydratase A / 2-methylisocitrate dehydratase: acnA.
3. Isocitrate => 2-Oxoglutarate. Isocitrate + NADP+ <=> Oxalosuccinate + NADPH + H+ (R01899, EC 1.1.1.42). Catalysed by isocitrate dehydrogenase: icd (GGGNBK_15670). Then: Oxalosuccinate <=> 2-Oxoglutarate + CO2 (R00268, EC 1.1.1.42). Catalysed by isocitrate dehydrogenase: icd. Alternatively: Isocitrate + NADP+ <=> 2-Oxoglutarate + CO2 + NADPH + H+ (R00267, EC 1.1.1.42). Catalysed by isocitrate dehydrogenase: icd.

Reaction sequence 8:
1. Carbamoyl phosphate + L-Ornithine => L-Citrulline. Carbamoyl phosphate + L-Ornithine <=> Orthophosphate + L-Citrulline (R01398, EC 2.1.3.3). Catalysed by ornithine carbamoyltransferase: argF (GGGNBK_15265).
2. L-Citrulline + L-Aspartate => N-(L-Arginino)succinate. ATP + L-Citrulline + L-Aspartate <=> AMP + Diphosphate + N-(L-Arginino)succinate (R01954, EC 6.3.4.5). Catalysed by argininosuccinate synthase: argG (GGGNBK_16760).
3. N-(L-Arginino)succinate => L-Arginine + Fumarate. N-(L-Arginino)succinate <=> Fumarate + L-Arginine (R01086, EC 4.3.2.1). Catalysed by argininosuccinate lyase: argH (GGGNBK_05615), argH (GGGNBK_17425).

Reaction sequence 9:
1. L-Serine => O-Acetyl-L-serine. L-Serine + Acetyl-CoA <=> O-Acetyl-L-serine + CoA (R00586, EC 2.3.1.30). Catalysed by serine O-acetyltransferase: cysE (GGGNBK_00070).
2. O-Acetyl-L-serine + Hydrogen sulfide => L-Cysteine. O-Acetyl-L-serine + Hydrogen sulfide <=> L-Cysteine + Acetate (R00897, EC 2.5.1.47). Catalysed by cysteine synthase: cysK (GGGNBK_01930), cysK (GGGNBK_11155).

Reaction sequence 10 (genes listed for only part of it):
1. D-Ribulose 5-phosphate + Formaldehyde <=> D-arabino-Hex-3-ulose 6-phosphate. Reaction R05338.
2. D-arabino-Hex-3-ulose 6-phosphate <=> D-Fructose 6-phosphate (R05339, EC 5.3.1.27). Catalysed by 6-phospho-3-hexuloisomerase: gutQ (GGGNBK_13915).
3. D-Fructose 6-phosphate <=> D-Fructose 1,6-bisphosphate. ATP + D-Fructose 6-phosphate <=> ADP + D-Fructose 1,6-bisphosphate (R00756, EC 2.7.1.11). Catalysed by 6-phosphofructokinase 1: pfkA (GGGNBK_15695).
4. D-Fructose 1,6-bisphosphate <=> D-Glyceraldehyde 3-phosphate. Reaction R01068.

Reaction sequence 11 (genes listed for only part of it):
1. L-Glutamate => L-Glutamyl 5-phosphate. ATP + L-Glutamate <=> ADP + L-Glutamyl 5-phosphate (R00239, EC 2.7.2.11). Catalysed by glutamate 5-kinase: proB (GGGNBK_13985).
2. L-Glutamyl 5-phosphate => L-Glutamate 5-semialdehyde. Reaction R03313.
3. L-Glutamate 5-semialdehyde => (S)-1-Pyrroline-5-carboxylate. L-Glutamate 5-semialdehyde <=> (S)-1-Pyrroline-5-carboxylate + H2O (R03314). Non-enzymatic.
4. (S)-1-Pyrroline-5-carboxylate => L-Proline. L-Proline + NADP+ <=> (S)-1-Pyrroline-5-carboxylate + NADPH + H+ (R01251, EC 1.5.1.2). Catalysed by pyrroline-5-carboxylate reductase: proC (GGGNBK_12575).

Reaction sequence 12 (genes listed for only part of it):
1. L-Aspartate => 4-Phospho-L-aspartate. Reaction R00480.
2. 4-Phospho-L-aspartate => L-Aspartate 4-semialdehyde. Reaction R02291 (asd), as in step 2 of reaction sequence 2.
3. L-Aspartate 4-semialdehyde => (2S,4S)-4-Hydroxy-2,3,4,5-tetrahydrodipicolinate. Reaction R10147 (dapA, hpaI), as in step 3 of reaction sequence 2.
4. (2S,4S)-4-Hydroxy-2,3,4,5-tetrahydrodipicolinate => 2,3,4,5-Tetrahydrodipicolinate. Reaction R04198 (dapB), as in step 4 of reaction sequence 2. Alternatively: Reaction R04199 (dapB), as in step 4 of reaction sequence 2.
5. 2,3,4,5-Tetrahydrodipicolinate => N-Succinyl-2-L-amino-6-oxoheptanedioate. Reaction R04365.
6. N-Succinyl-2-L-amino-6-oxoheptanedioate => N-Succinyl-LL-2,6-diaminoheptanedioate. N-Succinyl-LL-2,6-diaminoheptanedioate + 2-Oxoglutarate <=> N-Succinyl-2-L-amino-6-oxoheptanedioate + L-Glutamate (R04475, EC 2.6.1.17). Catalysed by acetylornithine/N-succinyldiaminopimelate aminotransferase: argD.
7. N-Succinyl-LL-2,6-diaminoheptanedioate => LL-2,6-Diaminoheptanedioate. N-Succinyl-LL-2,6-diaminoheptanedioate + H2O <=> Succinate + LL-2,6-Diaminoheptanedioate (R02734, EC 3.5.1.18). Catalysed by succinyl-diaminopimelate desuccinylase: pepV (GGGNBK_16010).
8. LL-2,6-Diaminoheptanedioate => meso-2,6-Diaminoheptanedioate. Reaction R02735 (dapF), as in step 6 of reaction sequence 2.
9. meso-2,6-Diaminoheptanedioate => L-Lysine. Reaction R00451 (lysA), as in step 7 of reaction sequence 2.

Reaction sequence 13 (genes listed for only part of it):
1. L-Aspartate => 4-Phospho-L-aspartate. Reaction R00480.
2. 4-Phospho-L-aspartate => L-Aspartate 4-semialdehyde. Reaction R02291 (asd), as in step 2 of reaction sequence 2.
3. L-Aspartate 4-semialdehyde => L-Homoserine. Reaction R01773 or R01775.
4. L-Homoserine => O-Succinyl-L-homoserine. Succinyl-CoA + L-Homoserine <=> CoA + O-Succinyl-L-homoserine (R01777, EC 2.3.1.46). Catalysed by homoserine O-acetyltransferase/O-succinyltransferase: GGGNBK_02760; homoserine O-succinyltransferase/O-acetyltransferase: metA (GGGNBK_16850).
5. O-Succinyl-L-homoserine => L-Cystathionine. O-Succinyl-L-homoserine + L-Cysteine <=> L-Cystathionine + Succinate (R03260, EC 2.5.1.48). Catalysed by cystathionine gamma-synthase: metC (GGGNBK_21050).
6. From the product of step 3: L-Homoserine => O-Phospho-L-homoserine. ATP + L-Homoserine <=> ADP + O-Phospho-L-homoserine (R01771, EC 2.7.1.39). Catalysed by homoserine kinase: thrB (GGGNBK_01445).
7. O-Phospho-L-homoserine => L-Cystathionine. Reaction R13363.
8. L-Cystathionine => L-Homocysteine. L-Cystathionine + H2O <=> L-Homocysteine + Ammonia + Pyruvate (R01286, EC 4.4.1.13). Catalysed by cysteine-S-conjugate beta-lyase: metC (GGGNBK_21055); cysteine-S-conjugate beta-lyase: malY (GGGNBK_18085).
9. L-Homocysteine => L-Methionine. 5-Methyltetrahydrofolate + L-Homocysteine <=> Tetrahydrofolate + L-Methionine (R00946, EC 2.1.1.13). Catalysed by 5-methyltetrahydrofolate--homocysteine methyltransferase: metH (GGGNBK_08420); methionine synthase / methylenetetrahydrofolate reductase (NADH): metF (GGGNBK_21095). Alternatively: 5-Methyltetrahydropteroyltri-L-glutamate + L-Homocysteine <=> Tetrahydropteroyltri-L-glutamate + L-Methionine (R04405, EC 2.1.1.14). Catalysed by 5-methyltetrahydropteroyltriglutamate--homocysteine methyltransferase: metE (GGGNBK_21090).

Reaction sequence 14 (genes listed for only part of it):
1. 5-Phospho-alpha-D-ribose 1-diphosphate => 1-(5-Phospho-D-ribosyl)-ATP. 1-(5-Phospho-D-ribosyl)-ATP + Diphosphate <=> ATP + 5-Phospho-alpha-D-ribose 1-diphosphate (R01071, EC 2.4.2.17). Catalysed by ATP phosphoribosyltransferase: hisG (GGGNBK_16715); ATP phosphoribosyltransferase regulatory subunit: hisZ (GGGNBK_16720).
2. 1-(5-Phospho-D-ribosyl)-ATP => Phosphoribosyl-AMP. 1-(5-Phospho-D-ribosyl)-ATP + H2O <=> Phosphoribosyl-AMP + Diphosphate (R04035, EC 3.6.1.31). Catalysed by phosphoribosyl-AMP cyclohydrolase / phosphoribosyl-ATP pyrophosphohydrolase: hisIE (GGGNBK_16690).
3. Phosphoribosyl-AMP => 5-(5-Phospho-D-ribosylaminoformimino)-1-(5-phosphoribosyl)-imidazole-4-carboxamide. Phosphoribosyl-AMP + H2O <=> 5-(5-Phospho-D-ribosylaminoformimino)-1-(5-phosphoribosyl)-imidazole-4-carboxamide (R04037, EC 3.5.4.19). Catalysed by phosphoribosyl-AMP cyclohydrolase / phosphoribosyl-ATP pyrophosphohydrolase: hisIE.
4. 5-(5-Phospho-D-ribosylaminoformimino)-1-(5-phosphoribosyl)-imidazole-4-carboxamide <=> N-(5'-Phospho-D-1'-ribulosylformimino)-5-amino-1-(5''-phospho-D-ribosyl)-4-imidazolecarboxamide (R04640, EC 5.3.1.16). Catalysed by phosphoribosylformimino-5-aminoimidazole carboxamide ribotide isomerase: hisA (GGGNBK_16700).
5. N-(5'-Phospho-D-1'-ribulosylformimino)-5-amino-1-(5''-phospho-D-ribosyl)-4-imidazolecarboxamide => D-erythro-1-(Imidazol-4-yl)glycerol 3-phosphate. N-(5'-Phospho-D-1'-ribulosylformimino)-5-amino-1-(5''-phospho-D-ribosyl)-4-imidazolecarboxamide + L-Glutamine <=> D-erythro-1-(Imidazol-4-yl)glycerol 3-phosphate + 1-(5'-Phosphoribosyl)-5-amino-4-imidazolecarboxamide + L-Glutamate (R04558, EC 4.3.2.10). Catalysed by imidazole glycerol-phosphate synthase subunit HisF: hisF (GGGNBK_16695).
6. D-erythro-1-(Imidazol-4-yl)glycerol 3-phosphate => 3-(Imidazol-4-yl)-2-oxopropyl phosphate. Reaction R03457.
7. 3-(Imidazol-4-yl)-2-oxopropyl phosphate => L-Histidinol phosphate. L-Histidinol phosphate + 2-Oxoglutarate <=> 3-(Imidazol-4-yl)-2-oxopropyl phosphate + L-Glutamate (R03243, EC 2.6.1.9). Catalysed by histidinol-phosphate aminotransferase: hisC (GGGNBK_09970), hisC (GGGNBK_16685).
8. L-Histidinol phosphate => L-Histidinol. Reaction R03013.
9. L-Histidinol => L-Histidinal. Reaction R03012.
10. L-Histidinal => L-Histidine. Reaction R01163.

Reaction sequence 15:
1. Chorismate <=> Prephenate (R01715, EC 5.4.99.5). Catalysed by chorismate mutase: aroH (GGGNBK_09965); chorismate mutase: pheB (GGGNBK_14550); 3-deoxy-7-phosphoheptulonate synthase / chorismate mutase: aroGA.
2. Prephenate => Phenylpyruvate. Prephenate <=> Phenylpyruvate + H2O + CO2 (R01373, EC 4.2.1.51). Catalysed by prephenate dehydratase: pheA (GGGNBK_14545).
3. Phenylpyruvate => L-Phenylalanine. L-Phenylalanine + 2-Oxoglutarate <=> Phenylpyruvate + L-Glutamate (R00694, EC 2.6.1.1, 2.6.1.9). Catalysed by aspartate aminotransferase: aspB (GGGNBK_10080); histidinol-phosphate aminotransferase: hisC.

Reaction sequence 16:
1. Chorismate => Prephenate. Reaction R01715 (aroH, pheB, aroGA), as in step 1 of reaction sequence 15.
2. Prephenate => 3-(4-Hydroxyphenyl)pyruvate. Prephenate + NAD+ <=> 3-(4-Hydroxyphenyl)pyruvate + CO2 + NADH + H+ (R01728, EC 1.3.1.12). Catalysed by prephenate dehydrogenase: tyrA (GGGNBK_09975).
3. 3-(4-Hydroxyphenyl)pyruvate => L-Tyrosine. L-Tyrosine + 2-Oxoglutarate <=> 3-(4-Hydroxyphenyl)pyruvate + L-Glutamate (R00734, EC 2.6.1.1, 2.6.1.9). Catalysed by aspartate aminotransferase: aspB; histidinol-phosphate aminotransferase: hisC.

Further reactions:
  L-Threonine => 2-Oxobutanoate. L-Threonine <=> 2-Oxobutanoate + Ammonia (R00996, EC 4.3.1.19). Catalysed by threonine dehydratase: ilvA (GGGNBK_05705), ilvA (GGGNBK_11225).
  L-Methionine => S-Adenosyl-L-methionine. Orthophosphate + Diphosphate + S-Adenosyl-L-methionine <=> ATP + L-Methionine + H2O (R00177, EC 2.5.1.6). Catalysed by S-adenosylmethionine synthetase: metK (GGGNBK_17745).
  L-Cystathionine => L-Cysteine. L-Cystathionine + H2O <=> L-Cysteine + Ammonia + 2-Oxobutanoate (R01001, EC 4.4.1.1). Catalysed by cystathionine gamma-lyase / homocysteine desulfhydrase: metC (GGGNBK_16595).
  Chorismate => Anthranilate. Chorismate + Ammonia <=> Anthranilate + Pyruvate + H2O (R00985, EC 4.1.3.27). Catalysed by anthranilate synthase component I: trpE (GGGNBK_00865).
  Chorismate => Anthranilate. Chorismate + L-Glutamine <=> Anthranilate + Pyruvate + L-Glutamate (R00986, EC 4.1.3.27). Catalysed by anthranilate synthase component I: trpE.
  1-(2-Carboxyphenylamino)-1-deoxy-D-ribulose 5-phosphate => Indoleglycerol phosphate. 1-(2-Carboxyphenylamino)-1-deoxy-D-ribulose 5-phosphate <=> Indoleglycerol phosphate + CO2 + H2O (R03508, EC 4.1.1.48). Catalysed by indole-3-glycerol phosphate synthase: trpC (GGGNBK_00855).
  Indoleglycerol phosphate => L-Tryptophan. L-Serine + Indoleglycerol phosphate <=> L-Tryptophan + D-Glyceraldehyde 3-phosphate + H2O (R02722, EC 4.2.1.20). Catalysed by tryptophan synthase alpha chain: trpA (GGGNBK_00840).
  L-Arginine => L-Ornithine + Urea. L-Arginine + H2O <=> L-Ornithine + Urea (R00551, EC 3.5.3.1). Catalysed by arginase: rocF (GGGNBK_22770).
  O-Phospho-L-homoserine => L-Threonine. O-Phospho-L-homoserine + H2O <=> L-Threonine + Orthophosphate (R01466, EC 4.2.3.1). Catalysed by threonine synthase: thrC (GGGNBK_01440).
  (R)-2-Methylmalate => 2-Methylmaleate. (R)-2-Methylmalate <=> 2-Methylmaleate + H2O (R03896, EC 4.2.1.35). Catalysed by 3-isopropylmalate/(R)-2-methylmalate dehydratase large subunit: leuC (GGGNBK_05695); 3-isopropylmalate/(R)-2-methylmalate dehydratase small subunit: leuD (GGGNBK_05700).
  2-Methylmaleate => D-erythro-3-Methylmalate. 2-Methylmaleate + H2O <=> D-erythro-3-Methylmalate (R03898, EC 4.2.1.35). Catalysed by 3-isopropylmalate/(R)-2-methylmalate dehydratase large subunit: leuC; 3-isopropylmalate/(R)-2-methylmalate dehydratase small subunit: leuD.
  3-Phospho-D-glycerate <=> 3-Phosphonooxypyruvate. 3-Phospho-D-glycerate + NAD+ <=> 3-Phosphonooxypyruvate + NADH + H+ (R01513, EC 1.1.1.95). Catalysed by D-3-phosphoglycerate dehydrogenase / 2-oxoglutarate reductase: serA (GGGNBK_17060).
  L-Arogenate => L-Phenylalanine. L-Arogenate <=> L-Phenylalanine + H2O + CO2 (R00691, EC 4.2.1.51). Catalysed by prephenate dehydratase: pheA.
  D-Ribose 5-phosphate => 5-Phospho-alpha-D-ribose 1-diphosphate. ATP + D-Ribose 5-phosphate <=> AMP + 5-Phospho-alpha-D-ribose 1-diphosphate (R01049, EC 2.7.6.1). Catalysed by ribose-phosphate pyrophosphokinase: prsA (GGGNBK_01625).
  Pyruvate => Oxaloacetate. ATP + Pyruvate + HCO3- <=> ADP + Orthophosphate + Oxaloacetate (R00344, EC 6.4.1.1). Catalysed by pyruvate carboxylase: pyc (GGGNBK_07125).
  3-Methyl-2-oxobutanoic acid => alpha-Isopropylmalate. alpha-Isopropylmalate + CoA <=> Acetyl-CoA + 3-Methyl-2-oxobutanoic acid + H2O (R01213, EC 2.3.3.13). Catalysed by 2-isopropylmalate synthase: leuA (GGGNBK_05685).
  alpha-Isopropylmalate => (2R,3S)-3-Isopropylmalate. (2R,3S)-3-Isopropylmalate <=> alpha-Isopropylmalate (R10170, EC 4.2.1.33). Catalysed by 3-isopropylmalate/(R)-2-methylmalate dehydratase large subunit: leuC; 3-isopropylmalate/(R)-2-methylmalate dehydratase small subunit: leuD.
  L-Aspartate <=> Oxaloacetate. L-Aspartate + 2-Oxoglutarate <=> Oxaloacetate + L-Glutamate (R00355, EC 2.6.1.1). Catalysed by aspartate aminotransferase: aspB.
  L-Aspartate => L-Asparagine. ATP + L-Aspartate + L-Glutamine + H2O <=> AMP + Diphosphate + L-Asparagine + L-Glutamate (R00578, EC 6.3.5.4). Catalysed by asparagine synthase (glutamine-hydrolysing): asnB (GGGNBK_12045).
  L-Glutamate => L-Glutamine. ATP + L-Glutamate + Ammonia <=> ADP + Orthophosphate + L-Glutamine (R00253, EC 6.3.1.2). Catalysed by glutamine synthetase: glnA (GGGNBK_11020), glnA (GGGNBK_12040).
  L-Glutamine => L-Glutamate. 2 L-Glutamate + NADP+ <=> L-Glutamine + 2-Oxoglutarate + NADPH + H+ (R00114, EC 1.4.1.13). Catalysed by glutamate synthase (NADPH) large chain: gltB (GGGNBK_12740); glutamate synthase (NADPH) small chain: gltD (GGGNBK_12735).
  Glycine <=> L-Serine. 5,10-Methylenetetrahydrofolate + Glycine + H2O <=> Tetrahydrofolate + L-Serine (R00945, EC 2.1.2.1). Catalysed by glycine hydroxymethyltransferase: glyA (GGGNBK_03785).
  L-Serine => Pyruvate. L-Serine <=> Pyruvate + Ammonia (R00220, EC 4.3.1.17, 4.3.1.19). Catalysed by L-serine dehydratase: sdaAB (GGGNBK_07625), sdaAA (GGGNBK_07630); threonine dehydratase: ilvA.
  (S)-1-Pyrroline-5-carboxylate => L-Proline. L-Proline + NAD+ <=> (S)-1-Pyrroline-5-carboxylate + NADH + H+ (R01248, EC 1.5.1.2). Catalysed by pyrroline-5-carboxylate reductase: proC.
  O-Phospho-L-serine => L-Cysteine. O-Phospho-L-serine + Hydrogen sulfide <=> L-Cysteine + Orthophosphate (R07274, EC 2.5.1.47). Catalysed by cysteine synthase: cysK.
  L-Leucine <=> 4-Methyl-2-oxopentanoate. L-Leucine + 2-Oxoglutarate <=> 4-Methyl-2-oxopentanoate + L-Glutamate (R01090, EC 2.6.1.42). Catalysed by branched-chain amino acid aminotransferase: ilvE.

The pathway described above: Biosynthesis of amino acids - Sporosarcina sp. ANT_H38
KEGG pathway spoh01230
Class: Pathway map

Modules complete in this genome:
  Lysine biosynthesis, DAP dehydrogenase pathway, aspartate => lysine (M00526)
  Lysine biosynthesis, DAP aminotransferase pathway, aspartate => lysine (M00527)
  Valine/isoleucine biosynthesis, pyruvate => valine / 2-oxobutanoate => isoleucine (M00019)
  Cysteine biosynthesis, serine => cysteine (M00021)
  Shikimate pathway, phosphoenolpyruvate + erythrose-4P => chorismate (M00022)
  Ornithine biosynthesis, glutamate => ornithine (M00028)
  Formaldehyde assimilation, ribulose monophosphate pathway (M00345)
  Citrate cycle, first carbon oxidation, oxaloacetate => 2-oxoglutarate (M00010)
  Glycolysis, core module involving three-carbon compounds (M00002)
  PRPP biosynthesis, ribose-5P => PRPP (M00005)
  Pentose phosphate pathway, non-oxidative phase, fructose-6P => ribose-5P (M00007)
  Proline biosynthesis, glutamate => proline (M00015)
  Isoleucine biosynthesis, threonine => 2-oxobutanoate => isoleucine (M00570)
  Leucine biosynthesis, 2-oxoisovalerate => 2-oxoisocaproate (M00432)
  Arginine biosynthesis, ornithine => arginine (M00844)
